Cardiolipin Biosynthesis CL(22:5(4Z,7Z,10Z,13Z,16Z)/14:0/18:2(9Z,12Z)/22:5(7Z,10Z,13Z,16Z,19Z)) (SMP0229626)

Organism: Homo sapiens
Category: Metabolite Pathway / Metabolic

Description:
Cardiolipin (CL) is an important component of the inner mitochondrial membrane where it constitutes about 20% of the total lipid composition. It is essential for the optimal function of numerous enzymes that are involved in mitochondrial energy metabolism (Wikipedia). Cardiolipin biosynthesis occurs mainly in the mitochondria, but there also exists an alternative synthesis route for CDP-diacylglycerol that takes place in the endoplasmic reticulum. This second route may supplement this pathway. All membrane-localized enzymes are coloured dark green in the image. First, dihydroxyacetone phosphate (or glycerone phosphate) from glycolysis is used by the cytosolic enzyme glycerol-3-phosphate dehydrogenase [NAD(+)] to synthesize sn-glycerol 3-phosphate. Second, the mitochondrial outer membrane enzyme glycerol-3-phosphate acyltransferase esterifies an acyl-group to the sn-1 position of sn-glycerol 3-phosphate to form 1-acyl-sn-glycerol 3-phosphate (lysophosphatidic acid or LPA). Third, the enzyme 1-acyl-sn-glycerol-3-phosphate acyltransferase converts LPA into phosphatidic acid (PA or 1,2-diacyl-sn-glycerol 3-phosphate) by esterifying an acyl-group to the sn-2 position of the glycerol backbone. PA is then transferred to the inner mitochondrial membrane to continue cardiolipin synthesis. Fourth, magnesium-dependent phosphatidate cytidylyltransferase catalyzes the conversion of PA into CDP-diacylglycerol. Fifth, CDP-diacylglycerol--glycerol-3-phosphate 3-phosphatidyltransferase synthesizes phosphatidylglycerophosphate (PGP). Sixth, phosphatidylglycerophosphatase and protein-tyrosine phosphatase dephosphorylates PGP to form phosphatidylglycerol (PG). Last, cardiolipin synthase catalyzes the synthesis of cardiolipin by transferring a phosphatidyl group from a second CDP-diacylglycerol to PG. It requires a divalent metal cation cofactor.

Reactions among these elements:
1. Dihydroxyacetone phosphate + NADH => Glycerol 3-phosphate + NAD; enzyme: Glycerol-3-phosphate dehydrogenase [NAD(+)], cytoplasmic (GPD1)
2. Osbondoyl-CoA + Glycerol 3-phosphate => Coenzyme A + LysoPA(22:5(4Z,7Z,10Z,13Z,16Z)/0:0); enzyme: Glycerol-3-phosphate acyltransferase (GPAM)

Proteins:
Glycerol-3-phosphate dehydrogenase [NAD(+)], cytoplasmic (GPD1, P21695); 1-Acyl-sn-glycerol-3-phosphate acyltransferase epsilon (AGPAT5, Q9NUQ2); Phosphatidate cytidylyltransferase 2 (CDS2, O95674); CDP-diacylglycerol--glycerol-3-phosphate 3-phosphatidyltransferase, mitochondrial (PGS1, Q32NB8); Phosphatidylglycerophosphatase and protein-tyrosine phosphatase 1 (PTPMT1, Q8WUK0); Cardiolipin synthase (CRLS1, Q9UJA2); Glycerol-3-phosphate acyltransferase

Genes in the diagram:
GPAM

Metabolites:
CDP-DG(18:2(9Z,12Z)/22:5(7Z,10Z,13Z,16Z,19Z)); Coenzyme A; Cytidine monophosphate; Cytidine triphosphate; Dihydroxyacetone phosphate; Glycerol 3-phosphate; Hydrogen Ion; LysoPA(22:5(4Z,7Z,10Z,13Z,16Z)/0:0); NAD; NADH; Osbondoyl-CoA; PA(22:5(4Z,7Z,10Z,13Z,16Z)/14:0); PG(16:0/16:0); Phosphate; Pyrophosphate; Tetradecanoyl-CoA ; Water

References:
PMID 16678169, PMID 21173190, PMID 22409430, PMID 16460752, PMID 24549054, PMID 7772607, PMID 14702039, PMID 17974005